One subsystem of Lactobacillus plantarum 2025 (Tjmoutinho/Lactobacillus), a genome-scale metabolic model of Lactiplantibacillus plantarum 2025: 16 reactions and 4 genes.
The model file names no subsystems; reactions are grouped by the subsystem or pathway that their identifiers have in BiGG, VMH, KEGG or MetaCyc, so a group may be only a fragment of its pathway.

- ATP + L-Glutamate + tRNA-Glu -> PPi + AMP + H+ + L-Glutamyl-tRNA-Glu in the cytosol. L-Glutamate:tRNA(Glu) ligase (AMP-forming) (EC 6.1.1.17, 6.1.1.24), encoded by 1385856_._3_._peg_._2074.
- 2 H+ + Cobalt-precorrin 8 <-> Cobyrinate in the cytosol. precorrin-8X methylmutase (EC 5.4.1.2, 5.4.99.60), encoded by 1385856_._3_._peg_._2407 or 1385856_._3_._peg_._2409.
- 3 H+ + Precorrin 8 <-> Hydrogenobyrinate in the cytosol. Precorrin 8X 11,12-methylmutase (EC 5.4.1.2, 5.4.99.61), encoded by 1385856_._3_._peg_._2407 or 1385856_._3_._peg_._2409.
- Protoporphyrin + Fe2+ <-> Heme + 2 H+ in the cytosol. protoheme ferro-lyase (protoporphyrin-forming) (EC 4.99.1.1), encoded by 1385856_._3_._peg_._861.
- 6 H2O + 2 Protoporphyrin -> 3 O2 + 2 ProtoporphyrinogenIX in the cytosol. Protoporphyrinogen-IX:oxygen oxidoreductase (EC 1.3.3.4), no gene assigned.
- 2 H2O + 2 CO2 + ProtoporphyrinogenIX -> O2 + 2 H+ + CoproporphyrinogenIII in the cytosol. Coproporphyrinogen:oxygen oxidoreductase(decarboxylating) (EC 1.3.3.3), no gene assigned.
- 4 CO2 + CoproporphyrinogenIII -> 4 H+ + UroporphyrinogenIII in the cytosol. Uroporphyrinogen-III carboxy-lyase (EC 4.1.1.37), no gene assigned.
- 2 S-Adenosyl-L-methionine + UroporphyrinogenIII -> 2 S-Adenosyl-homocysteine + H+ + Precorrin 2 in the cytosol. S-Adenosyl-L-methionine:uroporphyrin-III C-methyltransferase (EC 2.1.1.107), no gene assigned.
- NAD + Precorrin 2 -> NADH + 2 H+ + Sirohydrochlorin in the cytosol. S-Adenosyl-L-methionine:uroporphyrin-III C-methyltransferase (EC 1.3.1.76), no gene assigned.
- Sirohydrochlorin + Fe2+ -> 2 H+ + Siroheme in the cytosol. S-Adenosyl-L-methionine:uroporphyrin-III C-methyltransferase (EC 4.99.1.4), no gene assigned.
- Nicotinate ribonucleotide + Dimethylbenzimidazole -> H+ + Niacin + alpha-Ribazole 5'-phosphate in the cytosol. Nicotinate-nucleotide:dimethylbenzimidazole phospho-D-ribosyltransferase (EC 2.4.2.21), no gene assigned.
- H2O + alpha-Ribazole 5'-phosphate -> Phosphate + alpha-Ribazole in the cytosol. alpha-ribazole 5-phosphate phosphatase (EC 3.1.3.73), no gene assigned.
- alpha-Ribazole + Adenosylcobinamide-GDP -> H+ + GMP + Calomide in the cytosol. Adenosylcobalamin 5'-phosphate synthase (EC 2.7.8.26), no gene assigned.
- ATP + H+ + Cobinamide -> Triphosphate + Adenosyl cobinamide in the cytosol. ATP:cobinamide Cobeta-adenosyltransferase (EC 2.5.1.17), no gene assigned.
- GTP + Adenosyl cobinamide -> GDP + H+ + Adenosyl cobinamide phosphate in the cytosol. rxn04413 (EC 2.7.1.156), no gene assigned.
- GTP + Adenosyl cobinamide phosphate -> PPi + H+ + Adenosylcobinamide-GDP in the cytosol. Adenosyl cobinamide phosphate guanyltransferase (EC 2.7.7.62), no gene assigned.

Genes: 1385856_._3_._peg_._2074, 1385856_._3_._peg_._2407, 1385856_._3_._peg_._2409, 1385856_._3_._peg_._861

Subsystem: Porphyrin and chlorophyll metabolism